One subsystem of SRR9206015.asm1 (Gibbons-Lab/2021_microbiome_course_data), a genome-scale metabolic model of an organism or community that the file does not name: 21 reactions and 31 genes.
The model file names no subsystems; reactions are grouped by the subsystem or pathway that their identifiers have in BiGG, VMH, KEGG or MetaCyc, so a group may be only a fragment of its pathway.

1. 3-deoxy-D-arabino-heptulosonate 7-phosphate synthetase, EC 2.5.1.54
   D-Erythrose 4-phosphate + H2O + Phosphoenolpyruvate -> 2-Dehydro-3-deoxy-D-arabino-heptonate 7-phosphate + Phosphate  (cytosol)
   Genes: k141_3590_12
   Rhea 14717, 14718; KEGG R01826; MetaNetX MNXR97218

2. 3-dehydroquinate synthase, EC 4.2.3.4
   2-Dehydro-3-deoxy-D-arabino-heptonate 7-phosphate -> 3-Dehydroquinate + Phosphate  (cytosol)
   Genes: k141_1278_49 or k141_3055_18
   Rhea 21968, 21969; KEGG R03083; MetaNetX MNXR97447

3. 3-dehydroquinate dehydratase, irreversible, EC 4.2.1.10
   3-Dehydroquinate -> 3-Dehydroshikimate + H2O  (cytosol)
   Genes: k141_1278_49 or k141_1809_2 or k141_2915_12 or k141_369_58
   Rhea 21096, 21097; KEGG R03084; MetaNetX MNXR97449

4. Shikimate dehydrogenase, EC 1.1.1.25, 1.1.1.282
   3-Dehydroshikimate + H+ + NADPH <-> NADP+ + Shikimate  (cytosol)
   Genes: k141_1082_5 or k141_1278_49
   Rhea 17737, 17738; KEGG R02413; MetaNetX MNXR104378

5. Shikimate kinase, EC 2.7.1.71
   ATP + Shikimate -> ADP + H+ + Shikimate 5-phosphate  (cytosol)
   Genes: k141_1278_49 or k141_3055_18 or k141_3574_173
   Rhea 13121, 13122; KEGG R02412; MetaNetX MNXR104379

6. 3-phosphoshikimate 1-carboxyvinyltransferase, EC 2.5.1.19
   Phosphoenolpyruvate + Shikimate 5-phosphate <-> 5-O-(1-Carboxyvinyl)-3-phosphoshikimate + Phosphate  (cytosol)
   Genes: k141_1278_49
   Rhea 21256, 21257; KEGG R03460; MetaNetX MNXR103226

7. Chorismate synthase, EC 4.2.3.5
   5-O-(1-Carboxyvinyl)-3-phosphoshikimate -> Chorismate + Phosphate  (cytosol)
   Genes: k141_3540_23
   Rhea 21020, 21021; KEGG R01714; MetaNetX MNXR96709

8. Anthranilate synthase, EC 4.1.3.27
   Chorismate + L-Glutamine -> Anthranilate + L-Glutamate + H+ + Pyruvate  (cytosol)
   Genes: k141_1173_47 or k141_1173_48 or (k141_1173_46 and k141_1173_48) or (k141_1173_47 and k141_1173_48)
   Rhea 21732, 21733; KEGG R00986; MetaNetX MNXR95843

9. Anthranilate phosphoribosyltransferase, EC 2.4.2.18
   Anthranilate + 5-Phospho-alpha-D-ribose 1-diphosphate -> Diphosphate + N-(5-Phospho-D-ribosyl)anthranilate  (cytosol)
   Genes: k141_1173_46 or k141_1173_47 or k141_1173_48
   Rhea 11768, 11769; KEGG R01073; MetaNetX MNXR95842

10. Phosphoribosylanthranilate isomerase (irreversible), EC 5.3.1.24
   N-(5-Phospho-D-ribosyl)anthranilate -> 1-(2-Carboxyphenylamino)-1-deoxy-D-ribulose 5-phosphate  (cytosol)
   Genes: k141_1173_44 or k141_1173_45 or k141_1598_3
   Rhea 21540, 21541; KEGG R03509; MetaNetX MNXR103156

11. Indole-3-glycerol-phosphate synthase, EC 4.1.1.48
   1-(2-Carboxyphenylamino)-1-deoxy-D-ribulose 5-phosphate + H+ -> C'-(3-Indolyl)-glycerol 3-phosphate + CO2 + H2O  (cytosol)
   Genes: k141_1173_44 or k141_1173_45 or k141_1173_47
   Rhea 23476, 23477; KEGG R03508; MetaNetX MNXR100814

12. Tryptophan synthase (indoleglycerol phosphate), EC 4.2.1.20
   C'-(3-Indolyl)-glycerol 3-phosphate + L-Serine -> Glyceraldehyde 3-phosphate + H2O + L-Tryptophan  (cytosol)
   Genes: k141_1173_43 or k141_1173_49 or (k141_1173_43 and k141_1173_49) or (k141_1173_43 and k141_3488_20) or (k141_1173_43 and k141_1173_49 and k141_3488_20)
   Rhea 10532, 10533; KEGG R02722; MetaNetX MNXR104343

13. Tryptophanase (L-tryptophan), EC 4.1.99.1
   H2O + L-Tryptophan <-> Indole + Ammonium + Pyruvate  (cytosol)
   Genes: k141_308_75
   Rhea 19553, 19554; KEGG R00673; MetaNetX MNXR104941

14. Tryptophan synthase (indole), EC 4.2.1.122, 4.2.1.20
   Indole + L-Serine -> H2O + L-Tryptophan  (cytosol)
   Genes: k141_1173_49 or k141_3488_20 or (k141_1173_43 and k141_1173_49)
   Rhea 26434, 26435; KEGG R00674; MetaNetX MNXR104946

15. Tryptophan synthase (indoleglycerol phosphate), EC 4.1.2.8, 4.2.1.20
   C'-(3-Indolyl)-glycerol 3-phosphate -> Glyceraldehyde 3-phosphate + Indole  (cytosol)
   Genes: k141_1173_43 or k141_1173_49 or (k141_1173_43 and k141_1173_49)
   Rhea 14081, 14082; KEGG R02340; MetaNetX MNXR99889

16. Phenylalanine transaminase, EC 2.6.1.1, 2.6.1.5, 2.6.1.57, 2.6.1.9
   2-Oxoglutarate + L-Phenylalanine <-> L-Glutamate + Phenylpyruvate  (cytosol)
   Genes: k141_1076_39 or k141_1239_2 or k141_2135_11 or k141_2135_39 or k141_2249_38 or k141_2476_2 or k141_308_62 or k141_3206_87 or k141_3221_59 or (k141_1173_64 and k141_2249_38)
   Rhea 25152, 25153; KEGG R00694; MetaNetX MNXR126234

17. Tyrosine transaminase, EC 2.6.1.1, 2.6.1.5, 2.6.1.57, 2.6.1.9
   2-Oxoglutarate + L-Tyrosine <-> 3-(4-Hydroxyphenyl)pyruvate + L-Glutamate  (cytosol)
   Genes: k141_1076_39 or k141_1239_2 or k141_2135_11 or k141_2249_38 or k141_2476_2 or k141_308_62 or k141_3206_87 or k141_3221_59 or (k141_1173_64 and k141_2249_38)
   Rhea 15093, 15094; KEGG R00734; MetaNetX MNXR105000

18. Tyrosine transaminase  irreversible, EC 2.6.1.1, 2.6.1.5, 2.6.1.57, 2.6.1.9
   3-(4-Hydroxyphenyl)pyruvate + L-Glutamate -> 2-Oxoglutarate + L-Tyrosine  (cytosol)
   Genes: k141_1076_39 or k141_2135_11 or k141_2135_39
   Rhea 15093, 15094; KEGG R00734; MetaNetX MNXR105000

19. Chorismate mutase, EC 5.4.99.5
   Chorismate -> Prephenate  (cytosol)
   Genes: k141_3590_10 or k141_3590_12 or k141_3590_13
   Rhea 13897, 13898; KEGG R01715; MetaNetX MNXR96708

20. Prephenate dehydrogenase, EC 1.3.1.12
   NAD+ + Prephenate -> 3-(4-Hydroxyphenyl)pyruvate + CO2 + NADH  (cytosol)
   Genes: k141_3590_13
   Rhea 13869, 13870; KEGG R01728; MetaNetX MNXR103121

21. Prephenate dehydratase, EC 4.2.1.51, 4.2.1.91
   H+ + Prephenate -> CO2 + H2O + Phenylpyruvate  (cytosol)
   Genes: k141_3590_10
   Rhea 21648, 21649; KEGG R01373; MetaNetX MNXR126086

Subsystem: Tyrosine, Tryptophan, and Phenylalanine Metabolism